AGORA2 Escherichia coli 2756500: Flavonoid, isoflavonoid, and polyphenol metabolism
Organism: Escherichia coli 2756500
23 reactions and 22 genes.

- S-Adenosyl-L-methionine + zymosterol ⇌ S-Adenosyl-L-homocysteine + Fecosterol + H+ in the cytosol. S-Adenosyl-L-methionine:zymosterol C-methyltransferase, encoded by WP_000816232.1 or EC2756500_RS16970.
- S-Adenosyl-L-methionine + Cycloartenol ⇌ 24-Methylenecycloartanol + S-Adenosyl-L-homocysteine + H+ in the cytosol. S-Adenosyl-L-methionine: Cycloartenol Methyltransferase, encoded by WP_000816232.1 or EC2756500_RS16970.
- Protein N6,N6-dimethyl-L-lysine + S-Adenosyl-L-methionine ⇌ Protein N6,N6,N6-trimethyl-L-lysine + S-Adenosyl-L-homocysteine in the cytosol. S-Adenosyl-L-methionine:cytochrome-c-L-lysine N6-methyltransferase, encoded by EC2756500_RS13380.
- S-Adenosyl-L-methionine + Calmodulin L-lysine ⇌ S-Adenosyl-L-homocysteine + Calmodulin N6-methyl-L-lysine + H+ in the cytosol. S-Adenosyl-L-methionine:calmodulin-L-lysine N6-methyltransferase, encoded by EC2756500_RS13380.
- 16-Methoxy-2,3-dihydro-3-hydroxytabersonine + S-Adenosyl-L-methionine ⇌ S-Adenosyl-L-homocysteine + Deacetoxyvindoline + H+ in the cytosol. S-adenosyl-L-methionine:16-methoxy-2,3-dihydro-3-hydroxytabersonine N-methyltransferase, encoded by EC2756500_RS02090 or WP_000805455.1.
- S-Adenosyl-L-methionine + Apigenin ⇌ Acacetin + S-Adenosyl-L-homocysteine + H+ in the cytosol. S-Adenosyl-L-methionine:5,7,4-trihydroxyflavone 4-O-methyltransferase, encoded by WP_000098911.1 or EC2756500_RS10145.
- Caffeoyl-CoA + Pelargonidin 3,5-di-beta-D-glucoside ⇌ CoA + H+ + Pelargonidin 3-glucoside 5-caffeoylglucoside in the cytosol. hydroxycinnamoyl-CoA:anthocyanidin 3,5-diglucoside 5-O-glucoside-6-O-hydroxycinnamoyltransferase, encoded by EC2756500_RS22830.
- Caffeoyl-CoA + Delphinidin 3,5-diglucoside ⇌ CoA + Delphinidin 3-glucoside 5-caffoyl-glucoside + H+ in the cytosol. hydroxycinnamoyl-CoA:anthocyanidin 3,5-diglucoside 5-O-glucoside-6-O-hydroxycinnamoyltransferase, encoded by EC2756500_RS22830.
- 4-coumaroyl-CoA(4-) + Pelargonidin 3,5-di-beta-D-glucoside ⇌ Pelargonidin 3-O-beta-D-glucoside 5-O-(6-coumaroyl-beta-D-glucoside) + CoA in the cytosol. hydroxycinnamoyl-CoA:anthocyanidin 3,5-diglucoside 5-O-glucoside-6-O-hydroxycinnamoyltransferase, encoded by EC2756500_RS22830.
- 4-coumaroyl-CoA(4-) + Delphinidin 3,5-diglucoside ⇌ Delphinidin 3-O-beta-D-glucoside 5-O-(6-coumaroyl-beta-D-glucoside) + CoA in the cytosol. hydroxycinnamoyl-CoA:anthocyanidin 3,5-diglucoside 5-O-glucoside-6-O-hydroxycinnamoyltransferase, encoded by EC2756500_RS22830.
- Caffeoyl-CoA + Cyanin ⇌ Cyanidin 3-glucoside 5-caffeoylglucoside + CoA + H+ in the cytosol. hydroxycinnamoyl-CoA:anthocyanidin 3,5-diglucoside 5-O-glucoside-6-O-hydroxycinnamoyltransferase, encoded by EC2756500_RS22830.
- 4-coumaroyl-CoA(4-) + Cyanin ⇌ Cyanidin 3-O-beta-D-glucoside 5-O-(6-coumaroyl-beta-D-glucoside) + CoA in the cytosol. hydroxycinnamoyl-CoA:anthocyanidin 3,5-diglucoside 5-O-glucoside-6-O-hydroxycinnamoyltransferase, encoded by EC2756500_RS22830.
- Kievitone hydrate ⇌ H2O + Kievitone in the cytosol. Kievitone-hydrate hydro-lyase, encoded by EC2756500_RS08160.
- 4-Methylumbelliferyl acetate + H2O ⇌ Acetate + H+ + Hymecromone in the cytosol. 4-Methylumbelliferyl-acetate acylhydrolase, encoded by EC2756500_RS03850 or WP_000801846.1.
- anthranilate + Malonyl-CoA ⇌ CoA + N-Malonylanthranilate in the cytosol. Malonyl-CoA:anthranilate N-malonyltransferase, encoded by WP_001186650.1 or EC2756500_RS02245.
- NAD+ + (R)-Mandelate ⇌ Benzoylformate + H+ + NADH in the cytosol. (R)-mandelate:NAD+ 2-oxidoreductase, encoded by WP_001375360.1 or EC2756500_RS21150 or WP_001289162.1.
- O2 + Quercetin ⇌ 2-Protocatechoylphloroglucinolcarboxylate + carbon monoxide in the cytosol. quercetin:oxygen 2,3-oxidoreductase (decyclizing), encoded by WP_000639811.1.
- H2O + NAD+ + (R)-(+)-Citronellal ⇌ Citronellate + 2 H+ + NADH in the cytosol. (R)-(+)-Citronellal:NAD+ Oxidoreductase, encoded by EC2756500_RS21150 or WP_001289162.1 or WP_001375360.1.
- H2O + NAD+ + (S)-3,7-Dimethyloct-6-enal ⇌ Citronellate + 2 H+ + NADH in the cytosol. (S)-(-)-Citronellal:NAD+ Oxidoreductase, encoded by WP_001375360.1 or WP_001289162.1 or EC2756500_RS21150.
- NADP+ + Thiomorpholine 3-carboxylate ⇌ 3,4-Dehydrothiomorpholine-3-carboxylate + H+ + NADPH in the cytosol. thiomorpholine-3-carboxylate:NADP+ 5,6-oxidoreductase, encoded by WP_001028095.1 or EC2756500_RS14055 or WP_001729828.1.
- NAD+ + Thiomorpholine 3-carboxylate ⇌ 3,4-Dehydrothiomorpholine-3-carboxylate + H+ + NADH in the cytosol. thiomorpholine-3-carboxylate:NAD+ 5,6-oxidoreductase, encoded by EC2756500_RS14055 or WP_001028095.1 or WP_001729828.1.
- Violaxanthin ⇌ Neoxanthin in the cytosol. violaxanthin-neoxanthin isomerase (epoxide-opening), encoded by EC2756500_RS05235 or EC2756500_RS26525.
- 9-cis-Neoxanthin ⇌ 9-cis-Violaxanthin in the cytosol. violaxanthin-neoxanthin isomerase (epoxide-opening), encoded by EC2756500_RS05235 or EC2756500_RS26525.

Genes: WP_000816232.1, EC2756500_RS16970, EC2756500_RS13380, EC2756500_RS22830, EC2756500_RS08160, EC2756500_RS03850, WP_000801846.1, WP_001186650.1, EC2756500_RS02245, EC2756500_RS02090, WP_000805455.1, WP_001375360.1, EC2756500_RS21150, WP_001289162.1, WP_000639811.1, WP_000098911.1, EC2756500_RS10145, WP_001028095.1, EC2756500_RS14055, WP_001729828.1, EC2756500_RS05235, EC2756500_RS26525